Latilactobacillus_curvatus_ELA204023_testmultiplegenomes (TheMEMOLab/SalmonMicrobialGenomeAtlas_SMGA): Thiamine metabolism
Organism: Latilactobacillus curvatus
4 reactions and 5 genes.

1. hydroxymethylpyrimidine kinase (ATP), EC 2.7.1.49
   4-Amino-5-hydroxymethyl-2-methylpyrimidine + ATP → 4-Amino-2-methyl-5-phosphomethylpyrimidine + ADP + proton  (cytosol)
   Genes: (Latilactobacillus_curvatus_ELA204023__testmultiplegenomes.RAST.CDS.43 or Latilactobacillus_curvatus_ELA204023__testmultiplegenomes.RAST.CDS.1010 or Latilactobacillus_curvatus_ELA204023__testmultiplegenomes.RAST.CDS.245) or Latilactobacillus_curvatus_ELA204023__testmultiplegenomes.RAST.CDS.245

2. phosphomethylpyrimidine kinase, EC 2.7.4.7
   4-Amino-2-methyl-5-phosphomethylpyrimidine + ATP → 2-Methyl-4-amino-5-hydroxymethylpyrimidine diphosphate + ADP  (cytosol)
   Genes: Latilactobacillus_curvatus_ELA204023__testmultiplegenomes.RAST.CDS.43 or Latilactobacillus_curvatus_ELA204023__testmultiplegenomes.RAST.CDS.1010 or Latilactobacillus_curvatus_ELA204023__testmultiplegenomes.RAST.CDS.245

3. thiamine-phosphate diphosphorylase, EC 2.5.1.3
   2-Methyl-4-amino-5-hydroxymethylpyrimidine diphosphate + 4-Methyl-5-(2-phosphoethyl)-thiazole + proton → Diphosphate + Thiamin monophosphate  (cytosol)
   Genes: Latilactobacillus_curvatus_ELA204023__testmultiplegenomes.RAST.CDS.1008

4. Thiamin Pyrophosphokinase (Ec 2.7.6.2)
   ATP + Thiamin → AMP + proton + Thiamine diphosphate  (cytosol)
   Genes: Latilactobacillus_curvatus_ELA204023__testmultiplegenomes.RAST.CDS.1502